322095.118 (emmamglass/ProbioticsAndWomensHealth): Pyrimidine metabolism
Organism: Porphyromonas somerae
55 reactions and 37 genes.
The model file names no subsystems; reactions are grouped by the subsystem or pathway that their identifiers have in BiGG, VMH, KEGG or MetaCyc, so a group may be only a fragment of its pathway.
Identifiers like pcag:NCTC12856_00110 are KEGG genes, often of other species, which seem to stand in for this genome's matching genes.

- dCMP + H2O + H+ ⇌ dUMP + NH3 in the cytosol. Dcmp Aminohydrolase (EC 3.5.4.12), encoded by pcag:NCTC12856_00110.
- Deoxyuridine + ATP ⇌ ADP + H+ + dUMP in the cytosol. ATP:deoxyuridine 5'-phosphotransferase (EC 2.7.1.21), encoded by pcag:NCTC12856_01801.
- 5-10-Methylenetetrahydrofolate + dUMP → Dihydrofolate + dTMP in the cytosol. 5,10-Methylenetetrahydrofolate:dUMP C-methyltransferase (EC 2.1.1.45), encoded by pgi:PG_2060.
- Thymidine + ATP ⇌ dTMP + ADP + H+ in the cytosol. ATP:thymidine 5'-phosphotransferase (EC 2.7.1.21), encoded by pcag:NCTC12856_01801.
- H2O + dTMP → Phosphate + Thymidine in the cytosol. 5'-nucleotidase (dTMP) (EC 3.1.3.35, 3.1.3.5), encoded by bzg:C4H11_06490 or pcag:NCTC12856_00263 or cts:Ctha_0342.
- FADH2 + 5-10-Methylenetetrahydrofolate + dUMP ⇌ FAD + Tetrahydrofolate + dTMP in the cytosol. 5,10-Methylenetetrahydrofolate,Nadph:Dump C-Methyltransferase (EC 2.1.1.148), encoded by dsl:Dacsa_1441.
- H2O + dUMP → Phosphate + Deoxyuridine in the cytosol. 5'-Nucleotidase (Dump) (EC 3.1.3.5), encoded by bzg:C4H11_06490 or pcag:NCTC12856_00263 or cts:Ctha_0342.
- Phosphate + Deoxyuridine ⇌ Uracil + deoxyribose-1-phosphate in the cytosol. deoxyuridine:orthophosphate 2-deoxy-D-ribosyltransferase (EC 2.4.2.1, 2.4.2.23, 2.4.2.3), encoded by pcag:NCTC12856_02061 or pcag:NCTC12856_00362.
- Uridine + Phosphate ⇌ Uracil + Ribose 1-phosphate in the cytosol. Uridine:Phosphate Alpha-D-Ribosyltransferase (EC 2.4.2.2, 2.4.2.3), encoded by pcag:NCTC12856_02061.
- Uracil + PRPP → PPi + H+ + UMP in the cytosol. UMP diphosphorylase (EC 2.4.2.9), encoded by pcag:NCTC12856_00531.
- UMP + ATP + H+ ⇌ ADP + UDP in the cytosol. Ump Kinase (EC 2.7.4.14, 2.7.4.22, 2.7.4.4), encoded by bpro:PMF13cell1_03854 or pcag:NCTC12856_00375.
- H2O + UMP → Phosphate + Uridine in the cytosol. Rxnqt-4150 (EC 3.1.3.5), encoded by bzg:C4H11_06490 or pcag:NCTC12856_00263 or cts:Ctha_0342.
- H2O + H+ + Cytidine ⇌ NH3 + Uridine in the cytosol. Cytidine Deaminase (EC 3.5.4.5), encoded by dau:Daud_2046 or pcag:NCTC12856_01025.
- ITP + Uridine ⇌ H+ + IDP + UMP in the cytosol. ITP:uridine 5'-phosphotransferase (EC 2.7.1.48), encoded by pcag:NCTC12856_01598.
- ITP + Cytidine ⇌ CMP + H+ + IDP in the cytosol. ITP:cytidine 5'-phosphotransferase (EC 2.7.1.48), encoded by pcag:NCTC12856_01598.
- Uridine + dUTP ⇌ H+ + UMP + dUDP in the cytosol. dUTP:uridine 5'-phosphotransferase (EC 2.7.1.48), encoded by pcag:NCTC12856_01598.
- dGTP + Uridine ⇌ H+ + UMP + dGDP in the cytosol. dGTP:uridine 5'-phosphotransferase (EC 2.7.1.48), encoded by pcag:NCTC12856_01598.
- GTP + Uridine ⇌ GDP + H+ + UMP in the cytosol. GTP:uridine 5'-phosphotransferase (EC 2.7.1.48), encoded by pcag:NCTC12856_01598.
- UTP + Uridine ⇌ UDP + H+ + UMP in the cytosol. UTP:uridine 5'-phosphotransferase (EC 2.7.1.48), encoded by pcag:NCTC12856_01598.
- Uridine + dCTP ⇌ H+ + UMP + dCDP in the cytosol. dCTP:uridine 5'-phosphotransferase (EC 2.7.1.48), encoded by pcag:NCTC12856_01598.
- Uridine + TTP ⇌ H+ + UMP + dTDP in the cytosol. dTTP:uridine 5'-phosphotransferase (EC 2.7.1.48), encoded by pcag:NCTC12856_01598.
- ATP + Uridine ⇌ ADP + H+ + UMP in the cytosol. ATP:uridine 5'-phosphotransferase (EC 2.7.1.48), encoded by pcag:NCTC12856_01598.
- dATP + Uridine ⇌ H+ + UMP + dADP in the cytosol. dATP:uridine 5'-phosphotransferase (EC 2.7.1.48), encoded by pcag:NCTC12856_01598.
- dATP + Cytidine ⇌ CMP + H+ + dADP in the cytosol. dATP:cytidine 5'-phosphotransferase (EC 2.7.1.48), encoded by pcag:NCTC12856_01598.
- TTP + Cytidine ⇌ dTDP + CMP + H+ in the cytosol. dTTP:cytidine 5'-phosphotransferase (EC 2.7.1.48), encoded by pcag:NCTC12856_01598.
- ATP + H+ + dCMP ⇌ dCDP + ADP in the cytosol. Cytidylate Kinase (EC 2.7.4.14, 2.7.4.25), encoded by bpro:PMF13cell1_03854.
- CDP + trdrd ⇌ H2O + dCDP + trdox in the cytosol. 2'-Deoxycytidine diphosphate:oxidized-thioredoxin 2'-oxidoreductase (EC 1.17.4.1), encoded by pcre:NCTC12858_01189 or roc:HF520_04790.
- dCTP + Cytidine ⇌ CMP + H+ + dCDP in the cytosol. dCTP:cytidine 5'-phosphotransferase (EC 2.7.1.48), encoded by pcag:NCTC12856_01598.
- NADPH + H+ + trdox ⇌ NADP + trdrd in the cytosol. Thioredoxin Reductase (Nadph) (EC 1.6.4.5, 1.8.1.9), encoded by pcag:NCTC12856_00720 or mgi:Mflv_3670 or req:REQ_25220.
- UDP + trdrd ⇌ dUDP + H2O + trdox in the cytosol. 2'-Deoxyuridine 5'-diphosphate:oxidized-thioredoxin (EC 1.17.4.1), encoded by pcre:NCTC12858_01189 or roc:HF520_04790.
- dUTP + Cytidine ⇌ CMP + H+ + dUDP in the cytosol. dUTP:cytidine 5'-phosphotransferase (EC 2.7.1.48), encoded by pcag:NCTC12856_01598.
- dGTP + Cytidine ⇌ CMP + H+ + dGDP in the cytosol. dGTP:cytidine 5'-phosphotransferase (EC 2.7.1.48), encoded by pcag:NCTC12856_01598.
- Deoxycytidine + H2O + H+ ⇌ NH3 + Deoxyuridine in the cytosol. Deoxycytidine aminohydrolase (EC 3.5.4.14, 3.5.4.5), encoded by dau:Daud_2046 or pcag:NCTC12856_01025.
- 5-Methylcytosine + H2O + H+ ⇌ Thymine + NH3 in the cytosol. 5-Methylcytosine aminohydrolase (EC 3.5.4.1), encoded by loki:Lokiarch_40350 or tat:KUM_0592.
- Cytosine + H2O + H+ → NH3 + Uracil in the cytosol. Cytosine aminohydrolase (EC 3.5.4.1), encoded by loki:Lokiarch_40350 or tat:KUM_0592.
- 2',3'-Cyclic UMP + H2O ⇌ 3'-UMP + H+ in the cytosol. 2',3'-Cyclic UMP 3'-nucleotidohydrolase (EC 3.1.4.16), encoded by pcag:NCTC12856_01132 or cts:Ctha_0342.
- H2O + 3'-UMP → Phosphate + Uridine in the cytosol. 3'-nucleotidase (3'-UMP) (EC 3.1.3.6), encoded by pcag:NCTC12856_01132 or cts:Ctha_0342.
- 2',3'-Cyclic CMP + H2O ⇌ 3'-CMP + H+ in the cytosol. 2',3'-Cyclic CMP 3'-nucleotidohydrolase (EC 3.1.4.16), encoded by pcag:NCTC12856_01132 or cts:Ctha_0342.
- H2O + 3'-CMP → Cytidine + Phosphate in the cytosol. 3'-nucleotidase (3'-cMP) (EC 3.1.3.6), encoded by pcag:NCTC12856_01132 or cts:Ctha_0342.
- UTP + Cytidine ⇌ UDP + CMP + H+ in the cytosol. UTP:cytidine 5'-phosphotransferase (EC 2.7.1.48), encoded by pcag:NCTC12856_01598.
- ATP + Cytidine ⇌ ADP + CMP + H+ in the cytosol. ATP:cytidine 5'-phosphotransferase (EC 2.7.1.-, 2.7.1.213, 2.7.1.48), encoded by pcag:NCTC12856_01598.
- GTP + Cytidine ⇌ GDP + CMP + H+ in the cytosol. GTP:cytidine 5'-phosphotransferase (EC 2.7.1.-, 2.7.1.48), encoded by pcag:NCTC12856_01598.
- ATP + CMP + H+ ⇌ CDP + ADP in the cytosol. Cytidylate Kinase (EC 2.7.4.14, 2.7.4.25), encoded by bpro:PMF13cell1_03854.
- H2O + 2 ATP + L-Glutamine + H2CO3 → 2 ADP + Phosphate + L-Glutamate + 2 H+ + Carbamoylphosphate in the cytosol. CARBPSYN-RXN (EC 6.3.5.5), encoded by haxi:HAALTHF_04080n or aps:CFPG_497.
- L-Aspartate + Carbamoylphosphate → N-Carbamoyl-L-aspartate + Phosphate + H+ in the cytosol. ASPCARBTRANS-RXN (EC 2.1.3.2), encoded by pcag:NCTC12856_00190 or pcag:NCTC12856_00189.
- H+ + N-Carbamoyl-L-aspartate ⇌ H2O + S-Dihydroorotate in the cytosol. Dihydroorotase (EC 3.5.2.3), encoded by pet:PEIBARAKI_5296.
- S-Dihydroorotate + NAD ⇌ Orotate + NADH + H+ in the cytosol. (S)-Dihydroorotate:Nad+ Oxidoreductase (EC 1.3.1.14, 1.3.3.2), encoded by mmh:Mmah_1462 or pcag:NCTC12856_00396.
- Orotidylic acid + PPi + H+ ⇌ PRPP + Orotate in the cytosol. OPRT (EC 2.4.2.10), encoded by pcag:NCTC12856_02020.
- O2 + S-Dihydroorotate → H2O2 + Orotate in the cytosol. Dihydroorotate Dehydrogenase (Ambiguous) (EC 1.3.3.1, 1.3.98.1), encoded by pcag:NCTC12856_00153.
- UTP + H2O + ATP + L-Glutamine → ADP + Phosphate + L-Glutamate + CTP + 2 H+ in the cytosol. CTP synthase (EC 6.3.4.2), encoded by pcag:NCTC12856_00526.
- ATP + NH3 + UTP → ADP + Phosphate + CTP + 2 H+ in the cytosol. Utp:Ammonia Ligase (Adp-Forming) (EC 6.3.4.2), encoded by pcag:NCTC12856_00526.
- dUTP + H2O → PPi + 2 H+ + dUMP in the cytosol. Dutp Pyrophosphatase (EC 3.6.1.19, 3.6.1.23), encoded by pcag:NCTC12856_01075 or tfo:BFO_1515 or bdo:EL88_00230.
- H2O + dCMP → Phosphate + Deoxycytidine in the cytosol. 5'-Nucleotidase (Dcmp) (EC 3.1.3.-, 3.1.3.5), encoded by bzg:C4H11_06490 or pcag:NCTC12856_00263 or cts:Ctha_0342.
- H2O + CMP → Phosphate + Cytidine in the cytosol. Cytidine-5'-Monophosphate Phosphohydrolase (EC 3.1.3.5, 3.1.3.91), encoded by bzg:C4H11_06490 or pcag:NCTC12856_00263 or cts:Ctha_0342.
- H+ + Orotidylic acid → CO2 + UMP in the cytosol. ODCase (EC 4.1.1.23), encoded by pje:CRM71_10955.

Genes: pcag:NCTC12856_00190, pcag:NCTC12856_00189, pcag:NCTC12856_00110, mmh:Mmah_1462, pcag:NCTC12856_00396, pcag:NCTC12856_01801, pcag:NCTC12856_02061, pcag:NCTC12856_00362, pcag:NCTC12856_00153, loki:Lokiarch_40350, tat:KUM_0592, pcag:NCTC12856_00720, mgi:Mflv_3670, req:REQ_25220, pcag:NCTC12856_01132, cts:Ctha_0342, bpro:PMF13cell1_03854, pcag:NCTC12856_00375, pgi:PG_2060, haxi:HAALTHF_04080n, aps:CFPG_497, pcag:NCTC12856_00526, pcre:NCTC12858_01189, roc:HF520_04790, pcag:NCTC12856_01075, tfo:BFO_1515, bdo:EL88_00230, pet:PEIBARAKI_5296, pcag:NCTC12856_02020, dau:Daud_2046, pcag:NCTC12856_01025, bzg:C4H11_06490, pcag:NCTC12856_00263, pje:CRM71_10955, pcag:NCTC12856_01598, dsl:Dacsa_1441, pcag:NCTC12856_00531